28445.10 (emmamglass/ProbioticsAndWomensHealth): C5-Branched dibasic acid metabolism
Organism: Mycobacterium intermedium
5 reactions and 8 genes.
The model file names no subsystems; reactions are grouped by the subsystem or pathway that their identifiers have in BiGG, VMH, KEGG or MetaCyc, so a group may be only a fragment of its pathway.
The model names genes by KEGG entries, such as rca:Rcas_0910. These are probably homologs, not this organism's own genes.

reaction | equation | compartment | EC | gene rule | PMID
rxn02258_c: Succinyl-CoA:citramalate CoA-transferase | S-Citramalate + Succinyl-CoA <-> L-Citramalyl-CoA + Succinate | cytosol | 2.8.3.7 | rca:Rcas_0910 or nda:Ndas_1193 or mon:G8E03_07200 or mno:Mnod_6787 | -
rxn01734_c: Succinyl-CoA:citramalate CoA-transferase | Itaconate + Succinyl-CoA <-> Itaconyl-CoA + Succinate | cytosol | 2.8.3.20, 2.8.3.7 | nda:Ndas_1193 or mon:G8E03_07200 or mno:Mnod_6787 | -
rxn01805_c: (3S)-Citramalyl-Coa Hydro-Lyase (Itaconyl-Coa-Forming) | L-Citramalyl-CoA <-> H2O + Itaconyl-CoA | cytosol | 4.2.1.56 | moy:CVS54_01932 | -
rxn30152_c: Itaconate--CoA ligase (ADP-forming) | ATP + CoA + Itaconate <-> ADP + Phosphate + Itaconyl-CoA | cytosol | 6.2.1.5 | mhad:B586_06275 or mkn:MKAN_08980 | -
rxn00177_c: (3S)-Citramalyl-Coa Pyruvate-Lyase (Acetyl-Coa-Forming) | L-Citramalyl-CoA <-> Pyruvate + Acetyl-CoA | cytosol | 4.1.3.24, 4.1.3.25 | bho:D560_1018 | -